One subsystem of AGORA2 Escherichia coli KTE201, a genome-scale metabolic model of Escherichia coli KTE201, version 2.01: 30 reactions and 60 genes.

1. 2-dehydro-3-deoxy-D-pentonate aldolase
   2-Dehydro-3-deoxy-L-pentonate ⇌ glycolaldehyde + Pyruvate  (cytosol)
   Genes: WP_001116468.1 or WP_001198717.1

2. 2-Dehydro-3-deoxy-D-fuconate glycolaldehyde
   2-Dehydro-3-deoxy-D-fuconate ⇌ (R)-lactaldehyde + Pyruvate  (cytosol)
   Genes: WP_001198717.1 or WP_001116468.1

3. lacaldehyde reductase (R-propane-1,2-diol forming), EC 1.1.1.77
   H+ + (R)-lactaldehyde + NADH ⇌ (R)-propane-1,2-diol + NAD+  (cytosol)
   Genes: WP_001350150.1 or A15C_RS19205

4. arabinose-5-phosphate isomerase, EC 5.3.1.13
   D-ribulose 5-phosphate(2-) ⇌ D-Arabinose 5-phosphate  (cytosol)
   Genes: (A15C_RS19025 or A15C_RS16725 or A15C_RS18005) or A15C_RS18875

5. ATP:D-arabinose 5-phosphotransferase
   D-Arabinose + ATP ⇌ ADP + D-Arabinose 5-phosphate + H+  (cytosol)
   Genes: A15C_RS13385 or A15C_RS14145

6. altronate hydrolase, EC 4.2.1.7
   D-Altronate → 2-Dehydro-3-deoxy-D-gluconate + H2O  (cytosol)
   Genes: A15C_RS17200 or WP_001199372.1

7. 2-dehydro-3-deoxygluconokinase, EC 2.7.1.178, 2.7.1.45
   2-Dehydro-3-deoxy-D-gluconate + ATP → 2-Dehydro-3-deoxy-D-gluconate 6-phosphate + ADP + H+  (cytosol)
   Genes: A15C_RS15060

8. 2-deoxy-D-gluconate 3-dehydrogenase
   2-Dehydro-3-deoxy-D-gluconate + NAD+ ⇌ 2,5-Diketo-3-deoxy-D-gluconate + H+ + NADH  (cytosol)
   Genes: WP_000602503.1 or A15C_RS12045 or A15C_RS18880

9. L-arabinose isomerase, EC 5.3.1.4
   L-arabinose ⇌ L-Ribulose  (cytosol)
   Genes: (A15C_RS20875 or WP_000151731.1) or (A15C_RS02470 or A15C_RS04990 or WP_001170643.1)

10. 2-deoxy-D-gluconate 3-dehydrogenase
   2-Deoxy-D-gluconate + NAD+ ⇌ 3-Dehydro-2-deoxy-D-gluconate + H+ + NADH  (cytosol)
   Genes: A15C_RS18880 or A15C_RS12045 or WP_000602503.1

11. D ribose aldose ketose isomerase
   D-ribose ⇌ D-ribulose  (cytosol)
   Genes: A15C_RS06655

12. L-Galactono-1,4-lactone:oxygen 3-oxidoreductase
   L-Galactono-1,4-lactone + O2 ⇌ L-ascorbate + Hydrogen peroxide + H+  (cytosol)
   Genes: WP_000853959.1

13. D-Gluconate:NAD+ 5-oxidoreductase
   D-gluconate + NAD+ ⇌ 5-Dehydro-D-gluconate + H+ + NADH  (cytosol)
   Genes: WP_000998695.1 or WP_000345753.1

14. D-Galactono-1,4-lactone hydroxyacylhydrolase
   gamma-D-Galactonolactone + H2O ⇌ D-Galactonate + H+  (cytosol)
   Genes: WP_000635528.1

15. ATP:D-galacturonate 1-phosphotransferase
   ATP + D-Galacturonate ⇌ ADP + D-Galacturonate 1-phosphate  (cytosol)
   Genes: WP_001295424.1

16. glucuronate isomerase (D-glucuronate), EC 5.3.1.12
   D-glucuronate ⇌ D-Fructuronate  (cytosol)
   Genes: A15C_RS17195 or WP_000187442.1

17. Mannonate oxidoreductase, EC 1.1.1.57
   D-Mannonate + NAD+ ⇌ D-Fructuronate + H+ + NADH  (cytosol)
   Genes: (A15C_RS17640 or WP_000526706.1 or A15C_RS21580 or WP_000208182.1 or WP_001305177.1 or A15C_RS05635) or WP_001305101.1

18. glucuronate isomerase (D-galacturonate), EC 5.3.1.12
   D-Galacturonate ⇌ D-Tagaturonate  (cytosol)
   Genes: WP_000187442.1 or A15C_RS17195

19. tagaturonate reductase, EC 1.1.1.58
   D-Altronate + NAD+ ⇌ H+ + NADH + D-Tagaturonate  (cytosol)
   Genes: A15C_RS05760 or WP_000854660.1

20. 3-keto-L-gulonate 6-phosphate decarboxylase, EC 4.1.1.85
   3-keto-L-gulonate-6-phosphate + H+ → CO2 + L-Xylulose 5-phosphate  (cytosol)
   Genes: A15C_RS22605

21. L-ribulose-5-phosphate 3-epimerase, EC 5.1.3.22, 5.-.-.-
   L-Ribulose 5-phosphate ⇌ L-Xylulose 5-phosphate  (cytosol)
   Genes: 1181747.3.270_37.peg or 1181747.3.4510_38.peg

22. D-mannonate hydrolyase, EC 4.2.1.8
   D-Mannonate → 2-Dehydro-3-deoxy-D-gluconate + H2O  (cytosol)
   Genes: WP_000438582.1 or A15C_RS21585

23. ATP:D-ribulose-5-phosphate 1-phosphotransferase, EC 2.7.1.19
   ATP + D-ribulose 5-phosphate(2-) ⇌ ADP + H+ + D-Ribulose 1,5-bisphosphate  (cytosol)
   Genes: WP_001274684.1 or (A15C_RS21245 or A15C_RS23385)

24. L-ribulose-phosphate 4-epimerase, EC 5.1.3.4
   L-Ribulose 5-phosphate ⇌ D-xylulose 5-phosphate(2-)  (cytosol)
   Genes: A15C_RS20880 or WP_000888695.1 or WP_000893156.1

25. Rhamnulokinase, EC 2.7.1.5
   ATP + L-xylulose ⇌ ADP + H+ + L-Xylulose 1-phosphate  (cytosol)
   Genes: A15C_RS13030 or WP_000144110.1

26. UDP-glucose 4,6-hydro-lyase (UDP-4-dehydro-6-deoxy-D-glucose-forming)
   UDPglucose ⇌ H2O + UDP-4-dehydro-6-deoxy-D-glucose  (cytosol)
   Genes: A15C_RS21585 or WP_000438582.1

27. UDPglucoseNAD+ oxidoreductase, EC 1.1.1.22
   H2O + 2 NAD+ + UDPglucose ⇌ 3 H+ + 2 NADH + UDP-D-glucuronate  (cytosol)
   Genes: WP_001305084.1 or WP_000704868.1 or A15C_RS17975 or A15C_RS02565

28. xylose isomerase, EC 5.3.1.5
   aldehydo-D-xylose ⇌ D-xylulose  (cytosol)
   Genes: (WP_001149592.1 or A15C_RS14870) or (WP_000790016.1 or A15C_RS23545)

29. 3-Dehydro-L-gulonate:NAD+ 2-oxidoreductase, EC 1.1.1.130
   3-dehydro-L-gulonate + NADP+ ⇌ (4R,5S)-4,5,6-trihydroxy-2,3-dioxohexanoate + H+ + NADPH  (cytosol)
   Genes: A15C_RS14820 or A15C_RS14820

30. 2,3 dioxo-L-gulonate reductase, EC 1.1.1.-
   (4R,5S)-4,5,6-trihydroxy-2,3-dioxohexanoate + H+ + NADH → 3-dehydro-L-gulonate + NAD+  (cytosol)
   Genes: A15C_RS14820 or A15C_RS14820

Subsystem: Pentose and glucuronate interconversions